Lipoic acid metabolism in Fervidobacterium pennivorans (strain DSM 9078 / Ven5)
Subsystem of Path2Models BMID000000141569, a genome-scale metabolic model of Fervidobacterium pennivorans (strain DSM 9078 / Ven5). It holds 2 reactions and 1 gene.
The model assigns no subsystems; reactions are grouped by the KEGG pathway of their KEGG reaction, so a group may be only a fragment of its pathway. Arrows are two-way because the pipeline did not curate directions.

1. R07771, EC 2.7.7.63
   AMP + a [lipoyl-carrier protein] N6-lipoyl-L-lysine ⇌ lipoyl-AMP(1-) + apoprotein  (intracellular)
   Genes: Ferpe_1751
   KEGG R07771

2. ATP:lipoate adenylyltransferase, EC 2.7.7.63
   H(+) + lipoate + ATP ⇌ diphosphate(3-) + lipoyl-AMP(1-)  (intracellular)
   Genes: Ferpe_1751
   KEGG R07770